filtered-Reactions.tbl (DriesClose/Validation-PaRMMoSaHN): L-isoleucine biosynthesis I (from threonine)
Organism: an organism or community that the file does not name
23 reactions and 12 genes.

reaction | equation | compartment | EC | gene rule | PMID
L-serine ammonia-lyase | L-Serine => Pyruvate + NH3 | cytosol | 4.3.1.17, 4.2.1.13 | EGBHEG_08835 and EGBHEG_08840 | -
pyruvate:pyruvate acetaldehydetransferase (decarboxylating) | H+ + 2 Pyruvate => CO2 + ALCTT | cytosol | 2.2.1.6, 4.1.3.18 | EGBHEG_04425 or EGBHEG_05630 or EGBHEG_09930 or EGBHEG_23935 | -
2-Acetolactate pyruvate-lyase (carboxylating) | ALCTT + TPP <=> Pyruvate + 2-Hydroxyethyl-ThPP | cytosol | 2.2.1.6, 4.1.3.18 | EGBHEG_04425 or EGBHEG_05630 or EGBHEG_09930 or EGBHEG_23935 | -
pyruvate:thiamin diphosphate acetaldehydetransferase (decarboxylating) | H+ + Pyruvate + TPP => CO2 + 2-Hydroxyethyl-ThPP | cytosol | 2.2.1.6, 4.1.3.18 | EGBHEG_04425 or EGBHEG_05630 or EGBHEG_09930 or EGBHEG_23935 | -
(S)-2-Aceto-2-hydroxybutanoate pyruvate-lyase (carboxylating) | 2-Hydroxyethyl-ThPP + 2-Oxobutyrate <=> TPP + 2-Aceto-2-hydroxybutanoate | cytosol | 2.2.1.6, 4.1.3.18 | EGBHEG_04425 or EGBHEG_05630 or EGBHEG_09930 or EGBHEG_23935 | -
(S)-2-Acetolactate pyruvate-lyase (carboxylating) | TPP + (2S)-2-hydroxy-2-methyl-3-oxobutanoate <=> Pyruvate + 2-Hydroxyethyl-ThPP | cytosol | 2.2.1.6, 4.1.3.18 | EGBHEG_04425 or EGBHEG_05630 or EGBHEG_09930 or EGBHEG_23935 | -
pyruvate:2-oxobutanoate acetaldehydetransferase (decarboxylating) | H+ + Pyruvate + 2-Oxobutyrate => CO2 + 2-Aceto-2-hydroxybutanoate | cytosol | 2.2.1.6, 4.1.3.18 | EGBHEG_04425 or EGBHEG_05630 or EGBHEG_09930 or EGBHEG_23935 | -
(S)-2-Aceto-2-hydroxybutanoate:NADP+ oxidoreductase (isomerizing) | 2-Aceto-2-hydroxybutanoate <=> (R)-3-Hydroxy-3-methyl-2-oxopentanoate | cytosol | 1.1.1.86, 1.1.1.89 | EGBHEG_23930 | -
(R)-2,3-Dihydroxy-3-methylpentanoate:NADP+ oxidoreductase (isomerizing) | NADP + 2,3-Dihydroxy-3-methylvalerate <=> H+ + NADPH + (R)-3-Hydroxy-3-methyl-2-oxopentanoate | cytosol | 1.1.1.86, 1.1.1.89 | EGBHEG_23930 | -
ketol-acid reductoisomerase (2-Acetolactate) | H+ + NADPH + 2-Aceto-2-hydroxybutanoate <=> NADP + 2,3-Dihydroxy-3-methylvalerate | cytosol | 1.1.1.86, 1.1.1.89 | EGBHEG_23930 | -
(R)-2,3-Dihydroxy-3-methylpentanoate hydro-lyase | 2,3-Dihydroxy-3-methylvalerate => H2O + 3MOP | cytosol | 4.2.1.9 | EGBHEG_10775 or EGBHEG_10935 or EGBHEG_21435 | -
L-Isoleucine:2-oxoglutarate aminotransferase | 2-Oxoglutarate + L-Isoleucine <=> L-Glutamate + 3MOP | cytosol | 2.6.1.42 | EGBHEG_18735 | -
L-Leucine:2-oxoglutarate aminotransferase | 2-Oxoglutarate + L-Leucine <=> L-Glutamate + 4MOP | cytosol | 2.6.1.42 | EGBHEG_18735 | -
L-Valine:2-oxoglutarate aminotransferase | 2-Oxoglutarate + L-Valine <=> L-Glutamate + 3-Methyl-2-oxobutanoate | cytosol | 2.6.1.42 | EGBHEG_18735 | -
dihydroxy-acid dehydratase (2,3-dihydroxy-3-methylpentanoate) | 2,3-Dihydroxy-3-methylvalerate => H2O + (R)-2-Oxo-3-methylpentanoate | cytosol | 4.2.1.9 | EGBHEG_10775 or EGBHEG_10935 or EGBHEG_21435 | -
pyruvate:pyruvate acetaldehydetransferase (decarboxylating) | H+ + 2 Pyruvate => CO2 + (2S)-2-hydroxy-2-methyl-3-oxobutanoate | cytosol | 2.2.1.6, 4.1.3.18 | EGBHEG_04425 or EGBHEG_05630 or EGBHEG_09930 or EGBHEG_23935 | -
(R)-2,3-Dihydroxy-3-methylbutanoate:NADP+ oxidoreductase (isomerizing) | NADP + (2R)-2,3-dihydroxy-3-methylbutanoate <=> H+ + NADPH + (2S)-2-hydroxy-2-methyl-3-oxobutanoate | cytosol | 1.1.1.86, 1.1.1.89 | EGBHEG_23930 | -
(S)-2-Acetolactate methylmutase | (2S)-2-hydroxy-2-methyl-3-oxobutanoate <=> 2-Oxo-3-hydroxyisovalerate | cytosol | 1.1.1.86, 1.1.1.89 | EGBHEG_23930 | -
(R)-2,3-Dihydroxy-3-methylbutanoate:NADP+ oxidoreductase (isomerizing) | NADP + 2,3-Dihydroxy-isovalerate <=> H+ + NADPH + 2-Oxo-3-hydroxyisovalerate | cytosol | 1.1.1.86, 1.1.1.89 | EGBHEG_23930 | -
2,3-Dihydroxy-3-methylbutanoate:NADP+ oxidoreductase (isomerizing) | H+ + ALCTT + NADPH => NADP + 2,3-Dihydroxy-isovalerate | cytosol | 1.1.1.86, 1.1.1.89 | EGBHEG_23930 | -
2,3-Dihydroxy-3-methylbutanoate hydro-lyase | 2,3-Dihydroxy-isovalerate => H2O + 3-Methyl-2-oxobutanoate | cytosol | 4.2.1.9 | EGBHEG_10775 or EGBHEG_10935 or EGBHEG_21435 | -
L-threonine ammonia-lyase (2-oxobutanoate-forming) | L-Threonine => NH3 + 2-Oxobutyrate | cytosol | 4.3.1.19, 4.2.1.16 | EGBHEG_21715 | -
(R)-2,3-Dihydroxy-3-methylbutanoate hydro-lyase | (2R)-2,3-dihydroxy-3-methylbutanoate => H2O + 3-Methyl-2-oxobutanoate | cytosol | 4.2.1.9 | EGBHEG_10775 or EGBHEG_10935 or EGBHEG_21435 | -